One subsystem of Mergem of Model Exported from COBRA Toolbox translated to bigg (mergem v1.1.0) (felipeg210303/GEMcompare), a genome-scale metabolic model of an organism or community that the file does not name: 9 reactions.
The model file names no subsystems; reactions are grouped by the subsystem or pathway that their identifiers have in BiGG, VMH, KEGG or MetaCyc, so a group may be only a fragment of its pathway.

reaction | equation | compartment | EC | gene rule | PMID
Peptide deformylase (EC 3.5.1.88) | H2O + N-Formyl-L-glutamate <=> Formate + L-Glutamate | cytoplasm | - | - | -
Peptide deformylase (EC 3.5.1.88) | H2O + N-Formyl-L-aspartate <=> L-Aspartate + Formate | cytoplasm | - | - | -
Formimidoylglutamase | N-Formimidoyl-L-glutamate + H2O => Formamide + L-Glutamate | cytoplasm | 3.5.3.8 | - | -
Phosphoribosyl AMP cyclohydrolase | H2O + H+ + 1-(5-Phosphoribosyl)-AMP => 1-(5-Phosphoribosyl)-5-[(5-phosphoribosylamino)methylideneamino]imidazole-4-carboxamide | cytoplasm | 3.5.4.19 | - | -
Imidazole glycerol 3 phosphate synthase | L-Glutamine + 5-[(5-phospho-1-deoxyribulos-1-ylamino)methylideneamino]-1-(5-phosphoribosyl)imidazole-4-carboxamide => 5-Amino-1-(5-Phospho-D-ribosyl)imidazole-4-carboxamide + D-erythro-1-(Imidazol-4-yl)glycerol 3-phosphate + L-Glutamate + 2 H+ | cytoplasm | 2.4.2.-, 4.1.3.-, 4.3.2. | - | -
Imidazoleglycerol-phosphate dehydratase | D-erythro-1-(Imidazol-4-yl)glycerol 3-phosphate => H2O + 3-(Imidazol-4-yl)-2-oxopropyl phosphate | cytoplasm | 4.2.1.19 | - | -
Histidinol dehydrogenase | H2O + L-Histidinol + 2 NAD+ => 3 H+ + L-Histidine + 2 NADH | cytoplasm | 1.1.1.23 | - | -
histidinol dehydrogenase (EC 1.1.1.23) | H2O + L-Histidinal|L-histidinal + NAD+ <=> 2 H+ + L-Histidine + NADH | cytoplasm | - | - | -
histidinol dehydrogenase (EC 1.1.1.23) | L-Histidinol + NAD+ <=> H+ + L-Histidinal|L-histidinal + NADH | cytoplasm | - | - | -

Subsystem: Histidine metabolism